One subsystem of AGORA2 Alistipes nov ERR2221210, a genome-scale metabolic model of Alistipes nov ERR2221210, version 2.01: 3 reactions and 3 genes.

1. Acetyl Coenzyme A Carboxylase, EC 6.4.1.2
   Acetyl-CoA + ATP + Bicarbonate -> ADP + H+ + Malonyl-CoA + phosphate  (cytosol)

2. Malonyl Coenzyme A-Acp Transacylase, EC 2.3.1.85
   acyl carrier protein + Malonyl-CoA <-> CoA + Malonyl-[acyl-carrier protein]  (cytosol)
   Genes: ERR2221210.contigs.RAST.CDS.250

3. Acetyl Coenzyme A Acp Transacylase, EC 2.3.1.38
   acyl carrier protein + Acetyl-CoA <-> Acetyl-ACP + CoA  (cytosol)
   Genes: ERR2221210.contigs.RAST.CDS.694 and ERR2221210.contigs.RAST.CDS.483

Subsystem: Fatty acid oxidation